One subsystem of lane122s000600_bin.1.s (franciscozorrilla/soil_auxo), a genome-scale metabolic model of an organism or community that the file does not name: 4 reactions and 5 genes.
The model file names no subsystems; reactions are grouped by the subsystem or pathway that their identifiers have in BiGG, VMH, KEGG or MetaCyc, so a group may be only a fragment of its pathway.

1. Glutaminase, EC 1.4.1.13, 1.4.7.1, 3.5.1.2, 3.5.1.38, 4.3.3.6, 6.3.4.2, 6.3.5.2, 6.3.5.4, 6.3.5.5
   L-Glutamine + H2O => L-Glutamate + Ammonium  (periplasm)
   Genes: NODE_1_length_662519_cov_5_597737_302

2. Glutamine synthetase, EC 6.3.1.2
   ATP + L-Glutamate + Ammonium => ADP + L-Glutamine + H+ + Phosphate  (cytosol)
   Genes: NODE_2_length_619925_cov_5_787553_54

3. Glutaminase, EC 1.4.1.13, 1.4.7.1, 3.5.1.2, 3.5.1.38, 4.3.3.6, 6.3.4.2, 6.3.5.2, 6.3.5.4, 6.3.5.5
   L-Glutamine + H2O => L-Glutamate + Ammonium  (cytosol)
   Genes: NODE_7_length_243165_cov_5_580210_49

4. Glutamate synthase (NADPH), EC 1.4.1.13
   2-Oxoglutarate + L-Glutamine + H+ + Nicotinamide adenine dinucleotide phosphate - reduced => 2 L-Glutamate + Nicotinamide adenine dinucleotide phosphate  (cytosol)
   Genes: NODE_18_length_47362_cov_5_797293_15 and NODE_18_length_47362_cov_5_797293_16

Subsystem: Glutamate metabolism